Alanine and Aspartate Metabolism in an organism or community that the file does not name
Subsystem of ModelinRefCondition_dgdg181_9_c (bgoli/cbmpy-dev), a genome-scale metabolic model of an organism or community that the file does not name. It holds 6 reactions.
The model file names no subsystems; reactions are grouped by the subsystem or pathway that their identifiers have in BiGG, VMH, KEGG or MetaCyc, so a group may be only a fragment of its pathway.

reaction | equation | compartment | EC | gene rule | PMID
ALAR: alanine racemase | L-Alanine <=> D-Alanine | cytosol | 5.1.1.1 | - | -
ASADi: aspartate-semialdehyde dehydrogenase, irreversible | H+ + NADPH + 4-Phospho-L-aspartate => NADP+ + Phosphate + L-Aspartate 4-semialdehyde | cytosol | - | - | -
ASNN: L-asparaginase | H2O + L-Asparagine => L-Aspartate + Ammonium | cytosol | 3.5.1.1, 3.5.1.38, 3.5.5.4 | - | -
ASPTA: aspartate transaminase | 2-Oxoglutarate + L-Aspartate <=> L-Glutamate + Oxaloacetate | cytosol | 2.6.1.1 | - | -
ASPO1: L-aspartate oxidase | L-Aspartate + H2O + O2 => Ammonium + Oxaloacetate + Hydrogen peroxide | cytosol | 1.4.3.16, 1.4.3.2 | - | -
ASNS1: asparagine synthase (glutamine-hydrolysing) | ATP + H2O + L-Glutamine + L-Aspartate => H+ + Diphosphate + L-Glutamate + AMP + L-Asparagine | cytosol | 6.3.5.4 | - | -